390333.13 (Tjmoutinho/Lactobacillus): Thiamine metabolism
Organism: Lactobacillus delbrueckii subsp. bulgaricus ATCC 11842 = JCM 1002
4 reactions and 7 genes.
The model file names no subsystems; reactions are grouped by the subsystem or pathway that their identifiers have in BiGG, VMH, KEGG or MetaCyc, so a group may be only a fragment of its pathway.

reaction | equation | compartment | EC | gene rule | PMID
rxn00440_c: ATP:thiamine diphosphotransferase | ATP + Thiamin ⇌ AMP + TPP + H+ | cytosol | 2.7.6.2 | 390333_._13_._peg_._1961 | -
rxn00438_c: ATP:thiamin-phosphate phosphotransferase | ATP + H+ + Thiamine phosphate ⇌ ADP + TPP | cytosol | 2.7.4.16 | 390333_._13_._peg_._589 | -
rxn01537_c: Thiamin hydrolase | H2O + Thiamin → H+ + Toxopyrimidine + 4-Methyl-5--2-hydroxyethyl-thiazole | cytosol | 3.5.99.2 | 390333_._13_._peg_._758 | -
rxn03909_c: 1-Deoxy-D-xylulose-5-phosphate pyruvate-lyase (carboxylating) | Pyruvate + H+ + Glyceraldehyde3-phosphate → CO2 + 1-deoxy-D-xylulose5-phosphate | cytosol | 2.2.1.7 | 390333_._13_._peg_._952 or 390333_._13_._peg_._953 or 390333_._13_._peg_._954 or 390333_._13_._peg_._955 | -